One subsystem of SRR9220801.asm1 (Gibbons-Lab/2021_microbiome_course_data), a genome-scale metabolic model of an organism or community that the file does not name: 8 reactions and 9 genes.
The model file names no subsystems; reactions are grouped by the subsystem or pathway that their identifiers have in BiGG, VMH, KEGG or MetaCyc, so a group may be only a fragment of its pathway.

1. Anthranilate synthase 2, EC 4.1.3.27
   Chorismate + Ammonium → Anthranilate + H2O + H+ + Pyruvate  (cytosol)
   Genes: k141_222_23 or k141_263_7 or (k141_222_23 and k141_263_7) or (k141_222_23 and k141_76_27) or (k141_263_6 and k141_263_7)

2. Prephenate transaminase
   L-Glutamate + H+ + Prephenate ⇌ L-Arogenate + 2-Oxoglutarate  (cytosol)
   Genes: k141_78_19

3. L-Arogenate hydro-lyase, EC 4.2.1.51, 4.2.1.91
   L-Arogenate → CO2 + H2O + L-Phenylalanine  (cytosol)
   Genes: k141_74_73

4. Phenylalanine racemase
   L-Phenylalanine ⇌ D-phenylalanine + 2 H+  (cytosol)

5. Quinate dehydrogenase  pyrroloquinoline quinone, EC 1.1.5.8, 1.1.99.25
   Pyrroloquinoline-quinone + Quinate ⇌ 3-Dehydroquinate + Reduced pyrroloquinoline-quinone  (cytosol)
   Genes: k141_302_13

6. Quinate dehydrogenase  NADP
   NADP+ + Quinate ⇌ 3-Dehydroquinate + H+ + NADPH  (cytosol)
   Genes: k141_141_45

7. QSDH
   Pyrroloquinoline-quinone + Shikimate ⇌ 3-Dehydroshikimate + Reduced pyrroloquinoline-quinone  (cytosol)
   Genes: k141_302_13

8. SKDH_1
   3-Dehydroshikimate + H+ + NADH → NAD+ + Shikimate  (cytosol)
   Genes: k141_154_4

Genes: k141_222_23, k141_263_7, k141_76_27, k141_263_6, k141_78_19, k141_74_73, k141_302_13, k141_141_45, k141_154_4

Subsystem: Phenylalanine, tyrosine and tryptophan biosynthesis